all-trans-farnesol biosynthesis in Nostoc punctiforme
Subsystem of Nostoc-punctiforme (paromita98/RECONSTRUCTION-OF-GENOME-SCALE-METABOLIC-MODEL), a genome-scale metabolic model of Nostoc punctiforme. It holds 4 reactions and 2 genes.

reaction | equation | compartment | EC | gene rule | PMID
rxn00830_c0: Isopentenyl-diphosphate delta3-delta2-isomerase | Isopentenyldiphosphate <-> DMAPP | cytosol | 5.3.3.2 | NC_010628_1_1497509_1496541 | -
rxn01213_c0: Dimethylallyl-diphosphate:isopentenyl-diphosphate | Isopentenyldiphosphate + DMAPP <-> PPi + H+ + Geranyldiphosphate | cytosol | 2.5.1.1 | NC_010628_1_4754448_4755485 | -
rxn01466_c0: Geranyl-diphosphate:isopentenyl-diphosphate geranyltrans-transferase | Isopentenyldiphosphate + Geranyldiphosphate -> PPi + H+ + Farnesyldiphosphate | cytosol | 2.5.1.10 | - | -
rxn13773_c0: Isopentenyl phosphate isomerase | Isopentenyl phosphate <-> DMAP | cytosol | 5.3.3.2 | NC_010628_1_1497509_1496541 | -